Lactobacillus saniviri JCM 17471 = DSM 24301 (Tjmoutinho/Lactobacillus): Nicotinate and nicotinamide metabolism
Organism: Lacticaseibacillus saniviri JCM 17471 = DSM 24301
10 reactions and 8 genes.
The model file names no subsystems; reactions are grouped by the subsystem or pathway that their identifiers have in BiGG, VMH, KEGG or MetaCyc, so a group may be only a fragment of its pathway.

1. N-Ribosylnicotinamide:orthophosphate ribosyltransferase (rxn01646_c), EC 2.4.2.1
   Phosphate + N-Ribosylnicotinamide <-> H+ + Nicotinamide + Ribose 1-phosphate  (cytosol)
   Genes: 1293598_._4_._peg_._8

2. Nicotinamide amidohydrolase (rxn00938_c), EC 3.5.1.19, 3.5.1.4
   H2O + Nicotinamide -> NH3 + Niacin  (cytosol)
   Genes: 1293598_._4_._peg_._677

3. Nicotinate D-ribonucleoside:orthophosphate ribosyltransferase (rxn01647_c), EC 2.4.2.1
   Phosphate + Nicotinate D-ribonucleoside <-> H+ + Niacin + Ribose 1-phosphate  (cytosol)
   Genes: 1293598_._4_._peg_._8

4. Nicotinate D-ribonucleotide:diphosphate phosphoribosyltransferase (rxn01265_c), EC 2.4.2.11
   PPi + Nicotinate ribonucleotide <-> PRPP + Niacin  (cytosol)
   Genes: 1293598_._4_._peg_._2093

5. Nicotinate-nucleotide:pyrophosphate phosphoribosyltransferase (carboxylating) (rxn02402_c), EC 2.4.2.19
   H+ + PRPP + Quinolinate -> CO2 + PPi + Nicotinate ribonucleotide  (cytosol)
   Genes: 1293598_._4_._peg_._2118

6. ATP:nicotinamide-nucleotide adenylyltransferase (rxn02155_c), EC 2.7.7.1, 2.7.7.18
   ATP + Nicotinate ribonucleotide <-> PPi + Deamido-NAD  (cytosol)
   Genes: 1293598_._4_._peg_._850 or 1293598_._4_._peg_._850

7. deamido-NAD+:ammonia ligase (AMP-forming) (rxn00138_c), EC 6.3.1.5, 6.3.5.1
   ATP + NH3 + Deamido-NAD -> NAD + PPi + AMP + 2 H+  (cytosol)
   Genes: 1293598_._4_._peg_._2095

8. ATP:N-ribosylnicotinamide 5'-phosphotransferase (rxn01671_c), EC 2.7.1.22
   ATP + N-Ribosylnicotinamide <-> ADP + H+ + Nicotinamide ribonucleotide  (cytosol)
   Genes: 1293598_._4_._peg_._2258

9. ATP:nicotinamide-nucleotide adenylyltransferase (rxn00105_c), EC 2.7.7.1, 2.7.7.18
   ATP + Nicotinamide ribonucleotide <-> NAD + PPi  (cytosol)
   Genes: 1293598_._4_._peg_._850

10. ATP:NAD+ 2'-phosphotransferase (rxn00077_c), EC 2.7.1.23
   ATP + NAD <-> NADP + ADP + H+  (cytosol)
   Genes: 1293598_._4_._peg_._826